Pyruvate metabolism in an organism or community that the file does not name
Subsystem of TBepi3475_SEED_model (joshamilton/Hamilton_acI_2017), a genome-scale metabolic model of an organism or community that the file does not name. It holds 3 reactions and 4 genes.
The model file names no subsystems; reactions are grouped by the subsystem or pathway that their identifiers have in BiGG, VMH, KEGG or MetaCyc, so a group may be only a fragment of its pathway.

- H2O + (R)-S-Lactoylglutathione -> H+ + GSH + D-Lactate in the cytosol_0. S-(2-Hydroxyacyl)glutathione hydrolase (EC 3.1.2.6), encoded by TBepi3475_CDS_1138.
- L-Malate + NADP -> Pyruvate + CO2 + NADPH in the cytosol_0. (S)-Malate:NADP+ oxidoreductase(oxaloacetate-decarboxylating) (EC 4.1.1.3), encoded by TBepi3475_CDS_1903 or TBepi3475_CDS_1685.
- 2 H+ + Oxaloacetate + Phosphate <-> H2O + CO2 + Phosphoenolpyruvate in the cytosol_0. Orthophosphate:oxaloacetate carboxyl-lyase (phosphorylating) (EC 4.1.1.31), encoded by TBepi3475_CDS_1660.